Lipopolysaccharide biosynthesis in Prevotella fusca JCM 17724
Subsystem of KBase model GCF_001262015.1, a genome-scale metabolic model of Prevotella fusca JCM 17724. It holds 18 reactions and 11 genes.
The model file names no subsystems; reactions are grouped by the subsystem or pathway that their identifiers have in BiGG, VMH, KEGG or MetaCyc, so a group may be only a fragment of its pathway.

reaction | equation | compartment | EC | gene rule | PMID
phosphoenolpyruvate:D-arabinose-5-phosphate C-(1-carboxyvinyl)transferase (phosphate-hydrolysing, 2-carboxy-2-oxoethyl-forming) | H2O + Phosphoenolpyruvate + D-Arabinose5-phosphate => Phosphate + 3-Deoxy-D-manno-octulosonate8-phosphate | cytosol | 2.5.1.55, 4.1.2.16 | ADJ77_RS03135 | -
3-Deoxy-D-manno-octulosonate-8-phosphate 8-phosphohydrolase | H2O + 3-Deoxy-D-manno-octulosonate8-phosphate => Phosphate + KDO | cytosol | 3.1.3.45 | ADJ77_RS08950 | -
CTP:3-deoxy-D-manno-octulosonate cytidylyltransferase | CTP + KDO => PPi + H+ + CMP-KDO | cytosol | 2.7.7.38 | ADJ77_RS08960 | -
CMP-3-deoxy-D-manno-oct-2-ulosonate:(KDO)-lipid IVA 3-deoxy-D-manno-oct-2-ulosonate transferase | CMP-KDO + KDO-lipid IV(A) <=> CMP + H+ + kdo2-lipid iva | cytosol | 2.4.99.13 | ADJ77_RS04985 | -
Endotoxin Synthesis (lauroyl transferase) | kdo2-lipid iva + Dodecanoyl-ACP => Lauroyl-KDO2-lipid IV(A) + ACP | cytosol | 2.3.1.-, 2.3.1.241 | ADJ77_RS06685 | -
Endotoxin Synthesis (myristoyl transferase) | Lauroyl-KDO2-lipid IV(A) + Myristoyl-ACP => kdo2-lipid a + ACP | cytosol | 2.3.1.- | - | -
CMP-3-deoxy-D-manno-oct-2-ulosonate:lipid IVA 3-deoxy-D-manno-oct-2-ulosonate transferase | CMP-KDO + Lipid IV(A) <=> CMP + H+ + KDO-lipid IV(A) | cytosol | 2.4.99.12 | ADJ77_RS04985 | -
(R)-3-Hydroxytetradecanoly-[acyl-carrier-protein]:UDP-N-acetyl-glucosamine 3-O-(3-hydroxytetradecanoyl)transferase | UDP-N-acetylglucosamine + H+ + HMA => UDP-3-O-(beta-hydroxymyristoyl)-N-acetylglucosamine + ACP | cytosol | 2.3.1.129 | ADJ77_RS02405 and ADJ77_RS03905 | -
UDP-3-O-[(3R)-3-hydroxymyristoyl]-N-acetylglucosamine amidohydrolase | H2O + UDP-3-O-(beta-hydroxymyristoyl)-N-acetylglucosamine => Acetate + UDP-3-O-(beta-hydroxymyristoyl)-D-glucosamine | cytosol | 3.5.1.108 | - | -
(3R)-3-hydroxymyristoyl-[acyl-carrier protein]:UDP-3-O-[(3R)-3-hydroxymyristoyl]-alpha-D-glucosamine N-acetyltransferase | UDP-3-O-(beta-hydroxymyristoyl)-D-glucosamine + HMA => UDP-2,3-bis(3-hydroxytetradecanoyl)glucosamine + ACP | cytosol | 2.3.1.191 | ADJ77_RS02415 | -
UDP-2,3-bis(3-hydroxytetradecanoyl)glucosamine:2,3-bis-(3-hydroxytetradecanoyl)-alpha-D-glucosaminyl-1-phosphate 2,3-bis(3-hydroxytetradecanoyl)-glucosaminyltransferase | UDP-2,3-bis(3-hydroxytetradecanoyl)glucosamine + Lipid X <=> UDP + Lipid A disaccharide | cytosol | 2.4.1.182 | ADJ77_RS00855 | -
ATP:2,3,2',3'-tetrakis(3-hydroxytetradecanoyl)-D-glucosaminyl-beta-D-1,6-glucosaminyl-alpha-phosphate 4-O'-phosphotransferase | ATP + Lipid A disaccharide <=> ADP + H+ + Lipid IV(A) | cytosol | 2.7.1.130 | ADJ77_RS02895 | -
UDP-2,3-bis[(3R)-3-hydroxymyristoyl]-alpha-D-glucosamine 2,3-bis[(3R)-3-hydroxymyristoyl]-beta-D-glucosaminyl 1-phosphate phosphohydrolase | H2O + UDP-2,3-bis(3-hydroxytetradecanoyl)glucosamine => 2 H+ + UMP + Lipid X | cytosol | 3.6.1.54 | ADJ77_RS00235 | -
D-glycero-beta-D-manno-heptose-7-phosphate aldose-ketose-isomerase | Sedoheptulose7-phosphate => D-Glycero-D-manno-heptose7-phosphate | cytosol | 5.3.1.28 | - | -
ATP:D-glycero-beta-D-manno-heptose 7-phosphate 1-phosphotransferase | ATP + D-Glycero-D-manno-heptose7-phosphate => ADP + H+ + D-Glycero-D-manno-heptose1-7-bisphosphate | cytosol | 2.7.1.167 | - | -
D-glycero-beta-D-manno-heptose 1,7-bisphosphate 7-phosphohydrolase | H2O + D-Glycero-D-manno-heptose1-7-bisphosphate => Phosphate + D-Glycero-D-manno-heptose1-phosphate | cytosol | 3.1.3.82 | - | -
ATP:D-glycero-beta-D-manno-heptose 1-phosphate adenylyltransferase | ATP + D-Glycero-D-manno-heptose1-phosphate => PPi + ADP-D-glycero-D-manno-heptose | cytosol | 2.7.7.70 | - | -
ADP-D-glycero-D-manno-heptose 6-epimerase | ADP-D-glycero-D-manno-heptose => ADP-L-glycero-D-manno-heptose | cytosol | 5.1.3.20 | - | -

Genes: ADJ77_RS02895, ADJ77_RS03135, ADJ77_RS08950, ADJ77_RS00855, ADJ77_RS02415, ADJ77_RS08960, ADJ77_RS06685, ADJ77_RS04985, ADJ77_RS02405, ADJ77_RS03905, ADJ77_RS00235